One subsystem of iCHO3K_cho_generic (LewisLabUCSD/iCHO3K), a genome-scale metabolic model of an organism or community that the file does not name: 38 reactions and 34 genes.

1. UDP-N-acetyl-D-glucosamine 2-epimerase (ER), EC 3.2.1.183, 5.1.3.14, 5.1.3.7
   h2o + udp-n-acetyl-d-glucosamine → n-acetyl-d-mannosamine + H+ + udp c9h11n2o12p2  (endoplasmic reticulum)
   Genes: 100689450

2. chitinase
   2 chtn c + h2o → 3 chitobiose  (extracellular space)
   Genes: 100750633 or 100750757

3. Transport reaction
   chitobiose [extracellular space] → chitobiose [lysosome]

4. beta-N-acetylhexosaminidase, EC 3.2.1.52
   chitobiose + h2o → 2 n-acetyl-d-glucosamine  (lysosome)
   Genes: (100750552 and 100756663) or (100750552 and 100766960) or (100750552 and 100756951)

5. N-acetylgalactosamine kinase, EC 2.7.1.157, 2.7.1.162
   atp c10h12n5o13p3 + n-acetyl-d-galactosamine → H+ + adp c10h12n5o10p2 + n-acetyl-d-galactosamine 1-phosphate  (cytosol)
   Genes: 100752083

6. UDP-N-acetylgalactosamine diphosphorylase, EC 2.7.7.83
   H+ + Uridine 5'-triphosphate + n-acetyl-d-galactosamine 1-phosphate → diphosphate + udp-n-acetyl-d-galactosamine  (cytosol)
   Genes: 100768154 or 100771350

7. UDP-N-acetylglucosamine 4-epimerase, EC 5.1.3.2, 5.1.3.7
   udp-n-acetyl-d-glucosamine ⇌ udp-n-acetyl-d-galactosamine  (cytosol)
   Genes: 113830648 or 100759306

8. N-acetylgalactosamine kinase (ITP)
   itp c10h11n4o14p3 + n-acetyl-d-galactosamine → H+ + idp c10h11n4o11p2 + n-acetyl-d-galactosamine 1-phosphate  (cytosol)
   Genes: 100752083

9. N-Acetylneuraminate 9-phosphate pyruvate-lyase (pyruvate-phosphorylating)
   h2o + phosphoenolpyruvate + d-mannose 6-phosphate → phosphate + 2-keto-3-deoxy-d-glycero-d-galactononic acid 9-phosphate  (cytosol)
   Genes: 100767837

10. 2-keto-3deoxy-D-glycero-D-galactononic acid phosphohydrolase
   h2o + 2-keto-3-deoxy-d-glycero-d-galactononic acid 9-phosphate → phosphate + 2-keto-3-deoxy-d-glycero-d-galactononic acid  (cytosol)

11. chitinase
   2 h2o + chtn c → 3 n-acetyl-d-glucosamine  (cytosol)
   Genes: 100750757 or 100760661

12. N-acetylglucosamine 2-epimerase, EC 5.1.3.8
   n-acetyl-d-glucosamine ⇌ n-acetyl-d-mannosamine  (cytosol)
   Genes: 100753186 or 100768545

13. N-Acetylneuraminate lyase (reversible)
   n-acetylneuraminate ⇌ pyruvate + n-acetyl-d-mannosamine  (cytosol)
   Genes: 100766218

14. N-acetyl-D-mannosamine kinase, EC 2.7.1.60
   atp c10h12n5o13p3 + n-acetyl-d-mannosamine → H+ + adp c10h12n5o10p2 + n-acetyl-d-mannosamine 6-phosphate  (cytosol)
   Genes: 100689450 or 100758117

15. N-Acetylneuraminate 9-phosphate pyruvate-lyase (pyruvate-phosphorylating), EC 2.5.1.57
   h2o + phosphoenolpyruvate + n-acetyl-d-mannosamine 6-phosphate → phosphate + n-acetylneuraminate 9-phosphate  (cytosol)
   Genes: 100767837

16. N-Acetylneuraminate 9-phosphate phosphohydrolase, EC 3.1.3.29
   h2o + n-acetylneuraminate 9-phosphate → phosphate + n-acetylneuraminate  (cytosol)
   Genes: 100764540

17. Acetylneuraminate monooxygenase, NADH
   2 H+ + h2o + NAD+ + o2 + 3 n-acetylneuraminate → NADH + 3 N-Glycolyl-Neuraminic acid  (cytosol)
   Genes: 100689391

18. CTP:N-acylneuraminate cytidylyltransferase Aminosugars metabolism EC:2.7.7.43
   ctp c9h12n3o14p3 + N-Glycolyl-Neuraminic acid ⇌ H+ + diphosphate + cmp-n-glycoloylneuraminate  (cytosol)
   Genes: 100773134

19. CMP sialic acid synthase
   ctp c9h12n3o14p3 + n-acetylneuraminate → diphosphate + cmp-n-acetylneuraminate  (cytosol)
   Genes: 100773134

20. CMP-N-acetylneuraminate monooxygenase, NADH
   H+ + o2 + NADPH + cmp-n-acetylneuraminate → h2o + NADP+ + cmp-n-glycoloylneuraminate  (cytosol)
   Genes: 100689391

21. CMP-N-acetylneuraminate monooxygenase, NADPH, EC 1.14.18.2
   H+ + NADH + o2 + cmp-n-acetylneuraminate → h2o + NAD+ + cmp-n-glycoloylneuraminate  (cytosol)
   Genes: 100689391

22. N-acetylglucosamine kinase, EC 2.7.1.59
   atp c10h12n5o13p3 + n-acetyl-d-glucosamine → H+ + adp c10h12n5o10p2 + n-acetyl-d-glucosamine 6-phosphate  (cytosol)
   Genes: 100758117

23. phosphoacetylglucosamine mutase, EC 5.4.2.3
   n-acetyl-d-glucosamine 6-phosphate ⇌ n-acetyl-d-glucosamine 1-phosphate  (cytosol)
   Genes: 100762575

24. UDP-N-acetylglucosamine diphosphorylase, EC 2.7.7.23
   H+ + Uridine 5'-triphosphate + n-acetyl-d-glucosamine 1-phosphate → diphosphate + udp-n-acetyl-d-glucosamine  (cytosol)
   Genes: 100768154 or 100771350

25. UDP-N-acetyl-D-glucosamine 2-epimerase (Hydrolysis)
   h2o + udp-n-acetyl-d-glucosamine → H+ + udp c9h11n2o12p2 + n-acetyl-d-mannosamine  (cytosol)
   Genes: 100689450

26. N-acetylglucosamine-6-phosphate deacetylase, EC 3.5.1.25
   h2o + n-acetyl-d-glucosamine 6-phosphate → acetate + d-glucosamine 6-phosphate  (cytosol)
   Genes: 100771907

27. N-acetylglucosamine-6-phosphate synthase
   acetyl-coa + d-glucosamine 6-phosphate → H+ + CoA + n-acetyl-d-glucosamine 6-phosphate  (cytosol)
   Genes: 100761974

28. glucosamine-6-phosphate deaminase, EC 3.5.99.6
   h2o + d-glucosamine 6-phosphate → ammonium + d-fructose 6-phosphate  (cytosol)
   Genes: 100761133 or 100689210

29. glutamine-fructose-6-phosphate transaminase, EC 2.6.1.16
   l-glutamine + d-fructose 6-phosphate → l-glutamate(1-) + d-glucosamine 6-phosphate  (cytosol)
   Genes: 100767191

30. GapFill-R01206
   h2o + chtn c ⇌ n-acetyl-d-glucosamine  (cytosol)
   Genes: 100750633 or 100750757

31. chitinase, extracellular
   chtn c + 2 h2o → 3 n-acetyl-d-glucosamine  (extracellular space)
   Genes: 100750757 or 100760661

32. CMP sialic acid synthase, nuclear, EC 2.7.7.43
   n-acetylneuraminate + ctp c9h12n3o14p3 → diphosphate + cmp-n-acetylneuraminate  (nucleus)
   Genes: 100773134

33. hexokinase (D-glucosamine:ATP), EC 2.7.1.1, 2.7.1.8
   atp c10h12n5o13p3 + d-glucosamine → H+ + adp c10h12n5o10p2 + d-glucosamine 6-phosphate  (cytosol)
   Genes: 100763110 or 100765413 or 100772205 or 100765901 or 100765703

34. UDP-D-Glucuronate Carboxy-Lyase (UDP-D-Xylose-Forming)
   H+ + udp-d-glucuronate → co2 + udp-d-xylose  (endoplasmic reticulum)
   Genes: 100763471

35. DTDPglucose 4-Epimerase
   deoxythymidine-5'-phosphate-d-galactose ⇌ dtdpglucose  (cytosol)
   Genes: 113830648

36. Glycolysis / Glyconeogenesis EC:2.7.1.1
   itp c10h11n4o14p3 + d-glucosamine → H+ + idp c10h11n4o11p2 + d-glucosamine 6-phosphate  (cytosol)
   Genes: 100765413 or 100772205 or 100765901

37. Glycolysis / Glyconeogenesis EC:2.7.1.1
   datp c10h12n5o12p3 + d-glucosamine → H+ + dadp c10h12n5o9p2 + d-glucosamine 6-phosphate  (cytosol)
   Genes: 100765413 or 100772205 or 100765901

38. GDP-L-fucose:NADP+ 4-oxidoreductase (3,5-epimerizing) Fructose and mannose metabolism EC:1.1.1.271
   H+ + NADH + gdp-4-dehydro-6-deoxy-d-mannose → NAD+ + gdp-l-fucose  (cytosol)
   Genes: 100689348

Subsystem: AMINOSUGAR METABOLISM